One subsystem of NP_bin_29_pep (JianfengLiu1/Biohydrogen_GEMs_iMeta), a genome-scale metabolic model of an organism or community that the file does not name: 11 reactions and 7 genes.
The model file names no subsystems; reactions are grouped by the subsystem or pathway that their identifiers have in BiGG, VMH, KEGG or MetaCyc, so a group may be only a fragment of its pathway.

1. N-Acetylneuraminate pyruvate-lyase, EC 2.5.1.56
   N-Acetyl-D-mannosamine + H2O + Phosphoenolpyruvate <-> N-Acetylneuraminate + Phosphate  (cytosol)

2. Murein D,D-carboxypeptidase (murein5p3p) (periplasm), EC 3.4.16.4
   H2O + Two linked disacharide pentapeptide and tripeptide murein units (uncrosslinked, middle of chain) -> D-Alanine + Two linked disacharide tetrapeptide and tripeptide murein units (uncrosslinked, middle of chain)  (periplasm)
   Genes: NP_bin_29_GM000892

3. Murein polymerizing transglycosylase
   2 Undecaprenyl-diphospho-N-acetylmuramoyl-(N-acetylglucosamine)-L-ala-D-glu-meso-2,6-diaminopimeloyl-D-ala-D-ala [cytosol] -> 2 H+ [cytosol] + Two linked disacharide pentapeptide murein units (uncrosslinked, middle of chain) [periplasm] + 2 Undecaprenyl diphosphate [cytosol]
   Genes: NP_bin_29_GM000450 or NP_bin_29_GM000627 or NP_bin_29_GM001175 or (NP_bin_29_GM000953 and NP_bin_29_GM001175)

4. Murein crosslinking transpeptidase 1A:(A2pm->D-ala) (periplasm)
   Two linked disacharide pentapeptide murein units (uncrosslinked, middle of chain) -> D-Alanine + Two disacharide linked murein units, pentapeptide crosslinked tetrapeptide (A2pm->D-ala) (middle of chain)  (periplasm)
   Genes: NP_bin_29_GM000299 or NP_bin_29_GM001446

5. Murein D,D-carboxypeptidase (murein5px4p) (periplasm), EC 3.4.16.4
   H2O + Two disacharide linked murein units, pentapeptide crosslinked tetrapeptide (A2pm->D-ala) (middle of chain) -> D-Alanine + Two disacharide linked murein units, tetrapeptide corsslinked tetrapeptide (A2pm->D-ala) (middle of chain)  (periplasm)
   Genes: NP_bin_29_GM000892

6. Murein crosslinking transpeptidase 1B:(A2pm->A2pm) (periplasm)
   Two linked disacharide pentapeptide murein units (uncrosslinked, middle of chain) -> D-Alanyl-D-alanine + Two disacharide linked murein units, pentapeptide corsslinked tripeptide (A2pm->A2pm) (middle of chain)  (periplasm)
   Genes: NP_bin_29_GM000299

7. Murein D,D-carboxypeptidase (murein5p5p) (periplasm), EC 3.4.16.4
   H2O + Two linked disacharide pentapeptide murein units (uncrosslinked, middle of chain) -> D-Alanine + Two linked disacharide pentapeptide and tetrapeptide murein units (uncrosslinked, middle of chain)  (periplasm)
   Genes: NP_bin_29_GM000892

8. Murein D,D-carboxypeptidase (murein5p4p) (periplasm), EC 3.4.16.4
   H2O + Two linked disacharide pentapeptide and tetrapeptide murein units (uncrosslinked, middle of chain) -> D-Alanine + Two linked disacharide tetrapeptide murein units (uncrosslinked, middle of chain)  (periplasm)
   Genes: NP_bin_29_GM000892

9. Murein polymerizing transglycosylase 2 (three linked units)
   Two linked disacharide pentapeptide murein units (uncrosslinked, middle of chain) [periplasm] + Undecaprenyl-diphospho-N-acetylmuramoyl-(N-acetylglucosamine)-L-ala-D-glu-meso-2,6-diaminopimeloyl-D-ala-D-ala [cytosol] -> H+ [cytosol] + Three linked disacharide pentapeptide murein units (uncrosslinked, middle of chain) [periplasm] + Undecaprenyl diphosphate [cytosol]
   Genes: NP_bin_29_GM001175 or (NP_bin_29_GM000953 and NP_bin_29_GM001175)

10. Murein crosslinking transpeptidase 1A:(A2pm->D-ala) (periplasm)
   Three linked disacharide pentapeptide murein units (uncrosslinked, middle of chain) -> 2 D-Alanine + Three disacharide linked murein units (pentapeptide crosslinked tetrapeptide (A2pm->D-ala) tetrapeptide corsslinked tetrapeptide (A2pm->D-ala)) (middle of chain)  (periplasm)
   Genes: NP_bin_29_GM000299 or NP_bin_29_GM001446

11. Murein D,D-carboxypeptidase (murein5px4px4p) (periplasm), EC 3.4.16.4
   H2O + Three disacharide linked murein units (pentapeptide crosslinked tetrapeptide (A2pm->D-ala) tetrapeptide corsslinked tetrapeptide (A2pm->D-ala)) (middle of chain) -> D-Alanine + Three disacharide linked murein units (tetrapeptide crosslinked tetrapeptide (A2pm->D-ala) & tetrapeptide corsslinked tetrapeptide (A2pm->D-ala)) (middle of chain)  (periplasm)
   Genes: NP_bin_29_GM000892

Genes: NP_bin_29_GM000299, NP_bin_29_GM001446, NP_bin_29_GM000892, NP_bin_29_GM000450, NP_bin_29_GM000627, NP_bin_29_GM001175, NP_bin_29_GM000953

Subsystem: Murein Biosynthesis